Styrene degradation - Leifsonia xyli subsp. cynodontis DSM 46306
KEGG pathway lxy00643
Organism: Leifsonia xyli subsp. cynodontis DSM 46306 (Prokaryotes > Bacteria > Actinomycetota > Leifsonia)
The steps and any description are KEGG's general ones. This genome's genes are matched to them by orthology.
Class: Metabolism > Xenobiotics biodegradation and metabolism

## Reactions
- Acrylamide => Acrylic acid. Acrylic acid + Ammonia <=> Acrylamide + H2O (R05551, EC 3.5.1.4). Catalysed by amidase: O159_21810.
- 3-Vinylcatechol => 2-Hydroxy-6-oxoocta-2,4,7-trienoate. 3-Vinylcatechol + Oxygen <=> 2-Hydroxy-6-oxoocta-2,4,7-trienoate (R05404, EC 1.13.11.2). Catalysed by catechol 2,3-dioxygenase: O159_27090.
- 2-Phenylacetamide => Phenylacetic acid. 2-Phenylacetamide + H2O <=> Phenylacetic acid + Ammonia (R02540, EC 3.5.1.4). Catalysed by amidase: O159_21810.
